GCA_003315195.1 (dienerlab/2026_strain_course): pentose phosphate pathway (partial)
Organism: an organism or community that the file does not name
11 reactions and 2 genes.

- D-Ribulose5-phosphate <-> D-Xylulose5-phosphate in the cytosol. D-Ribulose-5-phosphate 3-epimerase (EC 5.1.3.1), encoded by QNRV01000056_1_4. KEGG R01529; MetaNetX MNXR104083.
- D-fructose-6-phosphate + Glyceraldehyde3-phosphate <-> D-Xylulose5-phosphate + D-Erythrose4-phosphate in the cytosol. D-Fructose 6-phosphate:D-glyceraldehyde-3-phosphate glycolaldehyde transferase (EC 2.2.1.1), encoded by QNRV01000003_1_35. KEGG R01067; MetaNetX MNXR106812.
- Glyceraldehyde3-phosphate + Sedoheptulose7-phosphate <-> ribose-5-phosphate + D-Xylulose5-phosphate in the cytosol. Sedoheptulose-7-phosphate:D-glyceraldehyde-3-phosphate glycolaldehyde transferase (EC 2.2.1.1), encoded by QNRV01000003_1_35. MetaNetX MNXR107105.
- ribose-5-phosphate + Aminofructose 6-phosphate <-> Sedoheptulose7-phosphate + Iminoerythrose 4-phosphate in the cytosol. sedoheptulose-7-phosphate:D-glyceraldehyde-3-phosphate glycolaldehydetransferase (EC 2.2.1.1), encoded by QNRV01000003_1_35. MetaNetX MNXR110376.
- TPP + Sedoheptulose7-phosphate <-> ribose-5-phosphate + 2-(1,2-Dihydroxyethyl)-TPP in the cytosol. D-Sedoheptulose-7-phosphate:thiamin diphosphate glycolaldehydetransferase (EC 2.2.1.1), encoded by QNRV01000003_1_35. MetaNetX MNXR110600.
- TPP + D-Xylulose5-phosphate <-> Glyceraldehyde3-phosphate + 2-(1,2-Dihydroxyethyl)-TPP in the cytosol. D-xylulose-5-phosphate:thiamin diphosphate glycolaldehydetransferase (EC 2.2.1.1), encoded by QNRV01000003_1_35. KEGG R06861; MetaNetX MNXR110598.
- Glyceraldehyde3-phosphate + Sedoheptulose7-phosphate <-> D-Xylulose5-phosphate + alpha-D-Ribose 5-phosphate in the cytosol. Sedoheptulose-7-phosphate:D-glyceraldehyde-3-phosphate glycolaldehyde transferase (EC 2.2.1.1), encoded by QNRV01000003_1_35.
- Glyceraldehyde3-phosphate + 6-O-phosphonato-beta-D-fructofuranose <-> D-Xylulose5-phosphate + D-Erythrose4-phosphate in the cytosol. beta-D-Fructose 6-phosphate:D-glyceraldehyde-3-phosphate glycolaldehyde transferase (EC 2.2.1.1), encoded by QNRV01000003_1_35.
- Aminofructose 6-phosphate + alpha-D-Ribose 5-phosphate <-> Sedoheptulose7-phosphate + Iminoerythrose 4-phosphate in the cytosol. sedoheptulose-7-phosphate:D-glyceraldehyde-3-phosphate glycolaldehydetransferase (EC 2.2.1.1), encoded by QNRV01000003_1_35.
- TPP + Sedoheptulose7-phosphate <-> 2-(1,2-Dihydroxyethyl)-TPP + alpha-D-Ribose 5-phosphate in the cytosol. D-Sedoheptulose-7-phosphate:thiamin diphosphate glycolaldehydetransferase (EC 2.2.1.1), encoded by QNRV01000003_1_35.
- L-ribulose-5-phosphate <-> L-Xylulose 5-phosphate in the cytosol. Ribulose Phosphate 3 Epimerase (EC 5.1.3.1), encoded by QNRV01000056_1_4.

Genes: QNRV01000003_1_35, QNRV01000056_1_4